One subsystem of UTI89 (AuReMe/MeneVal), a genome-scale metabolic model of an organism or community that the file does not name: 4 reactions and 6 genes.

- H+ + pyruvate + D-glyceraldehyde 3-phosphate -> 1-deoxy-D-xylulose 5-phosphate + CO2 in the cytosol. 1-deoxyxylulose-5-phosphate synthase, encoded by UTI89_C0443.
- 1-deoxy-D-xylulose 5-phosphate + 2-iminoacetate + a thiocarboxylated-[ThiS sulfur-carrier protein] -> 2-[(2R,5Z)-2-carboxy-4-methylthiazol-5(2H)-ylidene]ethyl phosphate + 2 H2O + a [ThiS sulfur-carrier protein] in the cytosol. thiazole synthase, encoded by UTI89_C3829.
- a [ThiS sulfur-carrier protein] + ATP + H+ -> a carboxy-adenylated-[ThiS sulfur-carrier protein] + diphosphate in the cytosol. adenylyltransferase ThiF, encoded by UTI89_C3827.
- L-cysteine + an [L-cysteine desulfurase]-L-cysteine -> an [L-cysteine desulfurase]-S-sulfanyl-L-cysteine + L-alanine in the cytosol. cysteine desulfurase, encoded by (UTI89_C1872) or (UTI89_C2852) or (UTI89_C3183).

Subsystem: thiazole component of thiamine diphosphate biosynthesis II